The Consensus Genome-Scale Metabolic Model of Yeast (ModelSEED/ModelSEEDDatabase): Reactions with no subsystem (part 3 of 12)
Organism: an organism or community that the file does not name
1897 reactions and 416 genes.

- mannosylinositol phosphorylceramide C (C24) [Golgi] + 1-phosphatidyl-1D-myo-inositol (1-18:0, 2-16:1) [Golgi membrane] -> inositol phosphomannosylinositol phosphoceramide C (C24) [Golgi] + diglyceride (1-18:0, 2-16:1) [Golgi membrane]. inositolphosphotransferase (PI (1-18:0, 2-16:1) MIPC-C (C24)) (EC 2.-.-.-), encoded by COBRAProtein170 [IPT1]. PMID 18296751, 9368028.
- mannosylinositol phosphorylceramide C (C24) [Golgi] + 1-phosphatidyl-1D-myo-inositol (1-18:1, 2-16:1) [Golgi membrane] -> inositol phosphomannosylinositol phosphoceramide C (C24) [Golgi] + diglyceride (1-18:1, 2-16:1) [Golgi membrane]. inositolphosphotransferase (PI (1-18:1, 2-16:1) MIPC-C (C24)) (EC 2.-.-.-), encoded by COBRAProtein170 [IPT1]. PMID 18296751, 9368028.
- mannosylinositol phosphorylceramide C (C24) [Golgi] + 1-phosphatidyl-1D-myo-inositol (1-16:0, 2-18:1) [Golgi membrane] -> inositol phosphomannosylinositol phosphoceramide C (C24) [Golgi] + diglyceride (1-16:0, 2-18:1) [Golgi membrane]. inositolphosphotransferase (PI (1-16:0, 2-18:1) MIPC-C (C24)) (EC 2.-.-.-), encoded by COBRAProtein170 [IPT1]. PMID 18296751, 9368028.
- mannosylinositol phosphorylceramide C (C24) [Golgi] + 1-phosphatidyl-1D-myo-inositol (1-16:1, 2-18:1) [Golgi membrane] -> inositol phosphomannosylinositol phosphoceramide C (C24) [Golgi] + diglyceride (1-16:1, 2-18:1) [Golgi membrane]. inositolphosphotransferase (PI (1-16:1, 2-18:1) MIPC-C (C24)) (EC 2.-.-.-), encoded by COBRAProtein170 [IPT1]. PMID 18296751, 9368028.
- mannosylinositol phosphorylceramide C (C24) [Golgi] + 1-phosphatidyl-1D-myo-inositol (1-18:0, 2-18:1) [Golgi membrane] -> inositol phosphomannosylinositol phosphoceramide C (C24) [Golgi] + diglyceride (1-18:0, 2-18:1) [Golgi membrane]. inositolphosphotransferase (PI (1-18:0, 2-18:1) MIPC-C (C24)) (EC 2.-.-.-), encoded by COBRAProtein170 [IPT1]. PMID 18296751, 9368028.
- mannosylinositol phosphorylceramide C (C24) [Golgi] + 1-phosphatidyl-1D-myo-inositol (1-18:1, 2-18:1) [Golgi membrane] -> inositol phosphomannosylinositol phosphoceramide C (C24) [Golgi] + diglyceride (1-18:1, 2-18:1) [Golgi membrane]. inositolphosphotransferase (PI (1-18:1, 2-18:1) MIPC-C (C24)) (EC 2.-.-.-), encoded by COBRAProtein170 [IPT1]. PMID 18296751, 9368028.
- mannosylinositol phosphorylceramide C (C24) [Golgi] -> 1.08841 mannosylinositol phosphorylceramide backbone [Golgi] + 0.284483 C18:0 chain [cytoplasm] + 0.368644 C24:0 chain [cytoplasm]. mannosylinositol phosphorylceramide C (C24) [Golgi] SLIME rxn, no gene assigned. pseudo-reaction part of the SLIMEr formalism (PR #112); units in mg/gDWh
- mannosylinositol phosphorylceramide C (C24) [Golgi] <-> mannosylinositol phosphorylceramide C (C24) [endoplasmic reticulum]. MIPC transport, no gene assigned.
- GDP-alpha-D-mannose + inositol-P-ceramide C (C26) -> GDP + mannosylinositol phosphorylceramide C (C26) in the Golgi. MIPC synthase (EC 2.-.-.-, 2.4.-.-), encoded by (COBRAProtein46 [CSG2] and COBRAProtein70 [CSH1]) or (COBRAProtein46 [CSG2] and COBRAProtein847 [SUR1]). PMID 12954640, 18296751.
- mannosylinositol phosphorylceramide C (C26) [Golgi] + 1-phosphatidyl-1D-myo-inositol (1-16:0, 2-16:1) [Golgi membrane] -> inositol phosphomannosylinositol phosphoceramide C (C26) [Golgi] + diglyceride (1-16:0, 2-16:1) [Golgi membrane]. inositolphosphotransferase (PI (1-16:0, 2-16:1) MIPC-C (C26)) (EC 2.-.-.-), encoded by COBRAProtein170 [IPT1]. PMID 18296751, 9368028.
- inositol phosphomannosylinositol phosphoceramide C (C26) [Golgi] -> 1.35858 inositol phosphomannosylinositol phosphoceramide backbone [Golgi] + 0.284483 C18:0 chain [cytoplasm] + 0.396698 C26:0 chain [cytoplasm]. inositol phosphomannosylinositol phosphoceramide C (C26) [Golgi] SLIME rxn, no gene assigned. pseudo-reaction part of the SLIMEr formalism (PR #112); units in mg/gDWh
- inositol phosphomannosylinositol phosphoceramide C (C26) [Golgi] <-> inositol phosphomannosylinositol phosphoceramide C (C26) [endoplasmic reticulum]. M(IP)2C transport, no gene assigned.
- mannosylinositol phosphorylceramide C (C26) [Golgi] + 1-phosphatidyl-1D-myo-inositol (1-16:1, 2-16:1) [Golgi membrane] -> inositol phosphomannosylinositol phosphoceramide C (C26) [Golgi] + diglyceride (1-16:1, 2-16:1) [Golgi membrane]. inositolphosphotransferase (PI (1-16:1, 2-16:1) MIPC-C (C26)) (EC 2.-.-.-), encoded by COBRAProtein170 [IPT1]. PMID 18296751, 9368028.
- mannosylinositol phosphorylceramide C (C26) [Golgi] + 1-phosphatidyl-1D-myo-inositol (1-18:0, 2-16:1) [Golgi membrane] -> inositol phosphomannosylinositol phosphoceramide C (C26) [Golgi] + diglyceride (1-18:0, 2-16:1) [Golgi membrane]. inositolphosphotransferase (PI (1-18:0, 2-16:1) MIPC-C (C26)) (EC 2.-.-.-), encoded by COBRAProtein170 [IPT1]. PMID 18296751, 9368028.
- mannosylinositol phosphorylceramide C (C26) [Golgi] + 1-phosphatidyl-1D-myo-inositol (1-18:1, 2-16:1) [Golgi membrane] -> inositol phosphomannosylinositol phosphoceramide C (C26) [Golgi] + diglyceride (1-18:1, 2-16:1) [Golgi membrane]. inositolphosphotransferase (PI (1-18:1, 2-16:1) MIPC-C (C26)) (EC 2.-.-.-), encoded by COBRAProtein170 [IPT1]. PMID 18296751, 9368028.
- mannosylinositol phosphorylceramide C (C26) [Golgi] + 1-phosphatidyl-1D-myo-inositol (1-16:0, 2-18:1) [Golgi membrane] -> inositol phosphomannosylinositol phosphoceramide C (C26) [Golgi] + diglyceride (1-16:0, 2-18:1) [Golgi membrane]. inositolphosphotransferase (PI (1-16:0, 2-18:1) MIPC-C (C26)) (EC 2.-.-.-), encoded by COBRAProtein170 [IPT1]. PMID 18296751, 9368028.
- mannosylinositol phosphorylceramide C (C26) [Golgi] + 1-phosphatidyl-1D-myo-inositol (1-16:1, 2-18:1) [Golgi membrane] -> inositol phosphomannosylinositol phosphoceramide C (C26) [Golgi] + diglyceride (1-16:1, 2-18:1) [Golgi membrane]. inositolphosphotransferase (PI (1-16:1, 2-18:1) MIPC-C (C26)) (EC 2.-.-.-), encoded by COBRAProtein170 [IPT1]. PMID 18296751, 9368028.
- mannosylinositol phosphorylceramide C (C26) [Golgi] + 1-phosphatidyl-1D-myo-inositol (1-18:0, 2-18:1) [Golgi membrane] -> inositol phosphomannosylinositol phosphoceramide C (C26) [Golgi] + diglyceride (1-18:0, 2-18:1) [Golgi membrane]. inositolphosphotransferase (PI (1-18:0, 2-18:1) MIPC-C (C26)) (EC 2.-.-.-), encoded by COBRAProtein170 [IPT1]. PMID 18296751, 9368028.
- mannosylinositol phosphorylceramide C (C26) [Golgi] + 1-phosphatidyl-1D-myo-inositol (1-18:1, 2-18:1) [Golgi membrane] -> inositol phosphomannosylinositol phosphoceramide C (C26) [Golgi] + diglyceride (1-18:1, 2-18:1) [Golgi membrane]. inositolphosphotransferase (PI (1-18:1, 2-18:1) MIPC-C (C26)) (EC 2.-.-.-), encoded by COBRAProtein170 [IPT1]. PMID 18296751, 9368028.
- mannosylinositol phosphorylceramide C (C26) [Golgi] -> 1.11646 mannosylinositol phosphorylceramide backbone [Golgi] + 0.284483 C18:0 chain [cytoplasm] + 0.396698 C26:0 chain [cytoplasm]. mannosylinositol phosphorylceramide C (C26) [Golgi] SLIME rxn, no gene assigned. pseudo-reaction part of the SLIMEr formalism (PR #112); units in mg/gDWh
- mannosylinositol phosphorylceramide C (C26) [Golgi] <-> mannosylinositol phosphorylceramide C (C26) [endoplasmic reticulum]. MIPC transport, no gene assigned.
- GDP-alpha-D-mannose + inositol-P-ceramide D (C24) -> GDP + mannosylinositol phosphorylceramide D (C24) in the Golgi. MIPC synthase (EC 2.-.-.-, 2.4.-.-), encoded by (COBRAProtein46 [CSG2] and COBRAProtein70 [CSH1]) or (COBRAProtein46 [CSG2] and COBRAProtein847 [SUR1]). PMID 12954640, 18296751.
- mannosylinositol phosphorylceramide D (C24) [Golgi] + 1-phosphatidyl-1D-myo-inositol (1-16:0, 2-16:1) [Golgi membrane] -> inositol phosphomannosylinositol phosphoceramide D (C24) [Golgi] + diglyceride (1-16:0, 2-16:1) [Golgi membrane]. inositolphosphotransferase (PI (1-16:0, 2-16:1) MIPC-D (C24)) (EC 2.-.-.-), encoded by COBRAProtein170 [IPT1]. PMID 18296751, 9368028.
- inositol phosphomannosylinositol phosphoceramide D (C24) [Golgi] -> 1.34653 inositol phosphomannosylinositol phosphoceramide backbone [Golgi] + 0.284483 C18:0 chain [cytoplasm] + 0.368644 C24:0 chain [cytoplasm]. inositol phosphomannosylinositol phosphoceramide D (C24) [Golgi] SLIME rxn, no gene assigned. pseudo-reaction part of the SLIMEr formalism (PR #112); units in mg/gDWh
- inositol phosphomannosylinositol phosphoceramide D (C24) [Golgi] <-> inositol phosphomannosylinositol phosphoceramide D (C24) [endoplasmic reticulum]. M(IP)2C transport, no gene assigned.
- mannosylinositol phosphorylceramide D (C24) [Golgi] + 1-phosphatidyl-1D-myo-inositol (1-16:1, 2-16:1) [Golgi membrane] -> inositol phosphomannosylinositol phosphoceramide D (C24) [Golgi] + diglyceride (1-16:1, 2-16:1) [Golgi membrane]. inositolphosphotransferase (PI (1-16:1, 2-16:1) MIPC-D (C24)) (EC 2.-.-.-), encoded by COBRAProtein170 [IPT1]. PMID 18296751, 9368028.
- mannosylinositol phosphorylceramide D (C24) [Golgi] + 1-phosphatidyl-1D-myo-inositol (1-18:0, 2-16:1) [Golgi membrane] -> inositol phosphomannosylinositol phosphoceramide D (C24) [Golgi] + diglyceride (1-18:0, 2-16:1) [Golgi membrane]. inositolphosphotransferase (PI (1-18:0, 2-16:1) MIPC-D (C24)) (EC 2.-.-.-), encoded by COBRAProtein170 [IPT1]. PMID 18296751, 9368028.
- mannosylinositol phosphorylceramide D (C24) [Golgi] + 1-phosphatidyl-1D-myo-inositol (1-18:1, 2-16:1) [Golgi membrane] -> inositol phosphomannosylinositol phosphoceramide D (C24) [Golgi] + diglyceride (1-18:1, 2-16:1) [Golgi membrane]. inositolphosphotransferase (PI (1-18:1, 2-16:1) MIPC-D (C24)) (EC 2.-.-.-), encoded by COBRAProtein170 [IPT1]. PMID 18296751, 9368028.
- mannosylinositol phosphorylceramide D (C24) [Golgi] + 1-phosphatidyl-1D-myo-inositol (1-16:0, 2-18:1) [Golgi membrane] -> inositol phosphomannosylinositol phosphoceramide D (C24) [Golgi] + diglyceride (1-16:0, 2-18:1) [Golgi membrane]. inositolphosphotransferase (PI (1-16:0, 2-18:1) MIPC-D (C24)) (EC 2.-.-.-), encoded by COBRAProtein170 [IPT1]. PMID 18296751, 9368028.
- mannosylinositol phosphorylceramide D (C24) [Golgi] + 1-phosphatidyl-1D-myo-inositol (1-16:1, 2-18:1) [Golgi membrane] -> inositol phosphomannosylinositol phosphoceramide D (C24) [Golgi] + diglyceride (1-16:1, 2-18:1) [Golgi membrane]. inositolphosphotransferase (PI (1-16:1, 2-18:1) MIPC-D (C24)) (EC 2.-.-.-), encoded by COBRAProtein170 [IPT1]. PMID 18296751, 9368028.
- mannosylinositol phosphorylceramide D (C24) [Golgi] + 1-phosphatidyl-1D-myo-inositol (1-18:0, 2-18:1) [Golgi membrane] -> inositol phosphomannosylinositol phosphoceramide D (C24) [Golgi] + diglyceride (1-18:0, 2-18:1) [Golgi membrane]. inositolphosphotransferase (PI (1-18:0, 2-18:1) MIPC-D (C24)) (EC 2.-.-.-), encoded by COBRAProtein170 [IPT1]. PMID 18296751, 9368028.
- mannosylinositol phosphorylceramide D (C24) [Golgi] + 1-phosphatidyl-1D-myo-inositol (1-18:1, 2-18:1) [Golgi membrane] -> inositol phosphomannosylinositol phosphoceramide D (C24) [Golgi] + diglyceride (1-18:1, 2-18:1) [Golgi membrane]. inositolphosphotransferase (PI (1-18:1, 2-18:1) MIPC-D (C24)) (EC 2.-.-.-), encoded by COBRAProtein170 [IPT1]. PMID 18296751, 9368028.
- mannosylinositol phosphorylceramide D (C24) [Golgi] -> 1.1044 mannosylinositol phosphorylceramide backbone [Golgi] + 0.284483 C18:0 chain [cytoplasm] + 0.368644 C24:0 chain [cytoplasm]. mannosylinositol phosphorylceramide D (C24) [Golgi] SLIME rxn, no gene assigned. pseudo-reaction part of the SLIMEr formalism (PR #112); units in mg/gDWh
- mannosylinositol phosphorylceramide D (C24) [Golgi] <-> mannosylinositol phosphorylceramide D (C24) [endoplasmic reticulum]. MIPC transport, no gene assigned.
- GDP-alpha-D-mannose + inositol-P-ceramide D (C26) -> GDP + mannosylinositol phosphorylceramide D (C26) in the Golgi. MIPC synthase (EC 2.-.-.-, 2.4.-.-), encoded by (COBRAProtein46 [CSG2] and COBRAProtein70 [CSH1]) or (COBRAProtein46 [CSG2] and COBRAProtein847 [SUR1]). PMID 12954640, 18296751.
- mannosylinositol phosphorylceramide D (C26) [Golgi] + 1-phosphatidyl-1D-myo-inositol (1-16:0, 2-16:1) [Golgi membrane] -> inositol phosphomannosylinositol phosphoceramide D (C26) [Golgi] + diglyceride (1-16:0, 2-16:1) [Golgi membrane]. inositolphosphotransferase (PI (1-16:0, 2-16:1) MIPC-D (C26)) (EC 2.-.-.-), encoded by COBRAProtein170 [IPT1]. PMID 18296751, 9368028.
- inositol phosphomannosylinositol phosphoceramide D (C26) [Golgi] -> 1.37458 inositol phosphomannosylinositol phosphoceramide backbone [Golgi] + 0.284483 C18:0 chain [cytoplasm] + 0.396698 C26:0 chain [cytoplasm]. inositol phosphomannosylinositol phosphoceramide D (C26) [Golgi] SLIME rxn, no gene assigned. pseudo-reaction part of the SLIMEr formalism (PR #112); units in mg/gDWh
- inositol phosphomannosylinositol phosphoceramide D (C26) [Golgi] <-> inositol phosphomannosylinositol phosphoceramide D (C26) [endoplasmic reticulum]. M(IP)2C transport, no gene assigned.
- mannosylinositol phosphorylceramide D (C26) [Golgi] + 1-phosphatidyl-1D-myo-inositol (1-16:1, 2-16:1) [Golgi membrane] -> inositol phosphomannosylinositol phosphoceramide D (C26) [Golgi] + diglyceride (1-16:1, 2-16:1) [Golgi membrane]. inositolphosphotransferase (PI (1-16:1, 2-16:1) MIPC-D (C26)) (EC 2.-.-.-), encoded by COBRAProtein170 [IPT1]. PMID 18296751, 9368028.
- mannosylinositol phosphorylceramide D (C26) [Golgi] + 1-phosphatidyl-1D-myo-inositol (1-18:0, 2-16:1) [Golgi membrane] -> inositol phosphomannosylinositol phosphoceramide D (C26) [Golgi] + diglyceride (1-18:0, 2-16:1) [Golgi membrane]. inositolphosphotransferase (PI (1-18:0, 2-16:1) MIPC-D (C26)) (EC 2.-.-.-), encoded by COBRAProtein170 [IPT1]. PMID 18296751, 9368028.
- mannosylinositol phosphorylceramide D (C26) [Golgi] + 1-phosphatidyl-1D-myo-inositol (1-18:1, 2-16:1) [Golgi membrane] -> inositol phosphomannosylinositol phosphoceramide D (C26) [Golgi] + diglyceride (1-18:1, 2-16:1) [Golgi membrane]. inositolphosphotransferase (PI (1-18:1, 2-16:1) MIPC-D (C26)) (EC 2.-.-.-), encoded by COBRAProtein170 [IPT1]. PMID 18296751, 9368028.
- mannosylinositol phosphorylceramide D (C26) [Golgi] + 1-phosphatidyl-1D-myo-inositol (1-16:0, 2-18:1) [Golgi membrane] -> inositol phosphomannosylinositol phosphoceramide D (C26) [Golgi] + diglyceride (1-16:0, 2-18:1) [Golgi membrane]. inositolphosphotransferase (PI (1-16:0, 2-18:1) MIPC-D (C26)) (EC 2.-.-.-), encoded by COBRAProtein170 [IPT1]. PMID 18296751, 9368028.
- mannosylinositol phosphorylceramide D (C26) [Golgi] + 1-phosphatidyl-1D-myo-inositol (1-16:1, 2-18:1) [Golgi membrane] -> inositol phosphomannosylinositol phosphoceramide D (C26) [Golgi] + diglyceride (1-16:1, 2-18:1) [Golgi membrane]. inositolphosphotransferase (PI (1-16:1, 2-18:1) MIPC-D (C26)) (EC 2.-.-.-), encoded by COBRAProtein170 [IPT1]. PMID 18296751, 9368028.
- mannosylinositol phosphorylceramide D (C26) [Golgi] + 1-phosphatidyl-1D-myo-inositol (1-18:0, 2-18:1) [Golgi membrane] -> inositol phosphomannosylinositol phosphoceramide D (C26) [Golgi] + diglyceride (1-18:0, 2-18:1) [Golgi membrane]. inositolphosphotransferase (PI (1-18:0, 2-18:1) MIPC-D (C26)) (EC 2.-.-.-), encoded by COBRAProtein170 [IPT1]. PMID 18296751, 9368028.
- mannosylinositol phosphorylceramide D (C26) [Golgi] + 1-phosphatidyl-1D-myo-inositol (1-18:1, 2-18:1) [Golgi membrane] -> inositol phosphomannosylinositol phosphoceramide D (C26) [Golgi] + diglyceride (1-18:1, 2-18:1) [Golgi membrane]. inositolphosphotransferase (PI (1-18:1, 2-18:1) MIPC-D (C26)) (EC 2.-.-.-), encoded by COBRAProtein170 [IPT1]. PMID 18296751, 9368028.
- mannosylinositol phosphorylceramide D (C26) [Golgi] -> 1.13246 mannosylinositol phosphorylceramide backbone [Golgi] + 0.284483 C18:0 chain [cytoplasm] + 0.396698 C26:0 chain [cytoplasm]. mannosylinositol phosphorylceramide D (C26) [Golgi] SLIME rxn, no gene assigned. pseudo-reaction part of the SLIMEr formalism (PR #112); units in mg/gDWh
- mannosylinositol phosphorylceramide D (C26) [Golgi] <-> mannosylinositol phosphorylceramide D (C26) [endoplasmic reticulum]. MIPC transport, no gene assigned.
- GDP-alpha-D-mannose [cytoplasm] <-> GDP-alpha-D-mannose [Golgi]. GDP-alpha-D-mannose transport, encoded by COBRAProtein329 [VRG4].
- GMP + H2O -> guanosine + phosphate in the cytoplasm. 5'-nucleotidase (GMP), encoded by COBRAProtein261 [PHM8]. PMID 23670538.
- ATP + guanosine -> ADP + GMP + H+ in the cytoplasm. guanosine kinase, no gene assigned.
- 0.0445348 AMP + 0.0432762 CMP + 0.0445348 GMP + 0.0579921 UMP -> RNA in the cytoplasm. RNA pseudoreaction, no gene assigned.
- H+ [extracellular] + GMP [extracellular] <-> GMP [cytoplasm] + H+ [cytoplasm]. GMP transport via proton symport, no gene assigned. added after the Biolog update (PR #149); seed:rxn05471;GMP_P Source
- guanosine [cytoplasm] -> guanosine [mitochondrion]. guanosine transport, no gene assigned.
- cis-aconitate <-> trans-aconitate in the mitochondrion. spontaneous cis-aconitate(3-) to trans-aconitate, no gene assigned. PMID 11329290.
- cis-aconitate <-> trans-aconitate in the cytoplasm. spontaneous cis-aconitate(3-) to trans-aconitate, no gene assigned. PMID 11329290.
- S-adenosyl-L-methionine + trans-aconitate -> (2E)-3-(methoxycarbonyl)pent-2-enedioic acid + S-adenosyl-L-homocysteine in the cytoplasm. trans-aconitate 3-methyltransferase (EC 2.1.1.145), encoded by COBRAProtein284 [TMT1]. PMID 15147181.
- hydrogen peroxide + TRX1 -> 2 H2O + TRX1 disulphide in the nucleus. thioredoxin (EC 1.11.1.15), encoded by (COBRAProtein369 [TRX2] and COBRAProtein432 [DOT5]) or (COBRAProtein432 [DOT5] and COBRAProtein589 [TRX1]). PMID 12730197.
- kynurenic acid -> quinaldic acid in the cytoplasm. spontaneous kynurenic acid to quinaldic acid, no gene assigned. PMID 18205391.
- 2-amino-3-carboxymuconate-6-semialdehyde -> H2O + quinolinate in the cytoplasm. spontaneous 2-amino-3-carboxymuconate-6-semialdehyde to quinolinate, no gene assigned. PMID 18205391.
- quinolinate [cytoplasm] <-> quinolinate [mitochondrion]. quinolinate transport, no gene assigned.
- 3-hydroxybutanoyl-ACP <-> H2O + trans-but-2-enoyl-ACP in the mitochondrion. 3-hydroxyacyl-thioester dehydratase (trans-but-2-enoyl-ACP) (EC 4.2.1.-), encoded by COBRAProtein407 [HTD2]. PMID 15387819.
- 3-hydroxyhexanoyl-ACP <-> H2O + trans-hex-2-enoyl-ACP in the mitochondrion. 3-hydroxyacyl-thioester dehydratase (trans-hex-2-enoyl-ACP) (EC 4.2.1.-), encoded by COBRAProtein407 [HTD2]. PMID 15387819.
- 3-hydroxyoctanoyl-ACP <-> H2O + trans-oct-2-enoyl-ACP in the mitochondrion. 3-hydroxyacyl-thioester dehydratase (trans-oct-2-enoyl-ACP) (EC 4.2.1.-), encoded by COBRAProtein407 [HTD2]. PMID 15387819.
- CoA + ATP + behenate <-> docosanoyl-CoA + AMP + diphosphate in the endoplasmic reticulum membrane. fatty-acid--CoA ligase (behenate), ER membrane, encoded by COBRAProtein49 [FAT1]. PMID 22345606.
- docosanoyl-CoA [cytoplasm] <-> docosanoyl-CoA [endoplasmic reticulum membrane]. docosanoyl-CoA transport, cytoplasm-ER membrane, no gene assigned.
- CoA + ATP + behenate <-> diphosphate + AMP + docosanoyl-CoA in the lipid particle. fatty-acid--CoA ligase (behenate), lipid particle, encoded by COBRAProtein49 [FAT1]. PMID 22345606.
- docosanoyl-CoA [lipid particle] <-> docosanoyl-CoA [cytoplasm]. docosanoyl-CoA transport, lipid particle-cytoplasm, no gene assigned.
- docosanoyl-CoA [cell envelope] <-> docosanoyl-CoA [cytoplasm]. docosanoyl-CoA transport, cell envelope-cytoplasm, no gene assigned.
- H2O + trans-dec-2-enoyl-CoA -> (R)-3-hydroxydecanoyl-CoA in the peroxisome. 2-enoyl-CoA hydratase (3-hydroxydecanoyl-CoA) (EC 1.1.1.n12, 4.2.1.119), encoded by COBRAProtein557 [FOX2]. PMID 12697341.
- (R)-3-hydroxydecanoyl-CoA + NAD -> 3-oxodecanoyl-CoA + H+ + NADH in the peroxisome. 3-hydroxyacyl-CoA dehydrogenase (3-oxodecanoyl-CoA) (EC 1.1.1.n12, 4.2.1.119), encoded by COBRAProtein557 [FOX2]. PMID 12697341.
- H2O + trans-dodec-2-enoyl-CoA -> (R)-3-hydroxylauroyl-CoA in the peroxisome. 2-enoyl-CoA hydratase (3-hydroxydodecanoyl-CoA) (EC 1.1.1.n12, 4.2.1.119), encoded by COBRAProtein557 [FOX2]. PMID 12697341.
- (R)-3-hydroxylauroyl-CoA + NAD -> 3-oxolauroyl-CoA + H+ + NADH in the peroxisome. 3-hydroxyacyl-CoA dehydrogenase (3-oxododecanoyl-CoA) (EC 1.1.1.n12, 4.2.1.119), encoded by COBRAProtein557 [FOX2]. PMID 12697341.
- H2O + trans-tetradec-2-enoyl-CoA -> (S)-3-hydroxytetradecanoyl-CoA in the peroxisome. 2-enoyl-CoA hydratase (3-hydroxytetradecanoyl-CoA) (EC 1.1.1.n12, 4.2.1.119), encoded by COBRAProtein557 [FOX2]. PMID 12697341.
- (S)-3-hydroxytetradecanoyl-CoA + NAD -> 3-oxotetradecanoyl-CoA + H+ + NADH in the peroxisome. 3-hydroxyacyl-CoA dehydrogenase (3-oxotetradecanoyl-CoA) (EC 1.1.1.n12, 4.2.1.119), encoded by COBRAProtein557 [FOX2].
- H2O + hexadec-2-enoyl-CoA -> (S)-3-hydroxypalmitoyl-CoA in the peroxisome. 2-enoyl-CoA hydratase (3-hydroxyhexadecanoyl-CoA) (EC 1.1.1.n12, 4.2.1.119), encoded by COBRAProtein557 [FOX2]. PMID 12697341.
- (S)-3-hydroxypalmitoyl-CoA + NAD -> 3-oxopalmitoyl-CoA + H+ + NADH in the peroxisome. 3-hydroxyacyl-CoA dehydrogenase (3-oxohexadecanoyl-CoA) (EC 1.1.1.n12, 4.2.1.119), encoded by COBRAProtein557 [FOX2]. PMID 12697341.
- H2O + trans-octadec-2-enoyl-CoA -> 3-hydroxyoctadecanoyl-CoA in the peroxisome. 2-enoyl-CoA hydratase (3-hydroxyoctadecanoyl-CoA) (EC 1.1.1.n12, 4.2.1.119), encoded by COBRAProtein557 [FOX2]. PMID 12697341.
- 3-hydroxyoctadecanoyl-CoA + NAD -> 3-oxooctadecanoyl-CoA + H+ + NADH in the peroxisome. 3-hydroxyacyl-CoA dehydrogenase (3-oxooctadecanoyl-CoA) (EC 1.1.1.n12, 4.2.1.119), encoded by COBRAProtein557 [FOX2]. PMID 12697341.
- H2O + trans-hexacos-2-enoyl-CoA -> (S)-3-hydroxyhexacosanoyl-CoA in the peroxisome. 2-enoyl-CoA hydratase (3-hydroxyhexacosanoyl-CoA) (EC 1.1.1.n12, 4.2.1.119), encoded by COBRAProtein557 [FOX2]. PMID 12697341.
- (S)-3-hydroxyhexacosanoyl-CoA + NAD -> 3-oxohexacosanoyl-CoA + H+ + NADH in the peroxisome. 3-hydroxyacyl-CoA dehydrogenase (3-oxohexacosanoyl-CoA) (EC 1.1.1.n12, 4.2.1.119), encoded by COBRAProtein557 [FOX2]. PMID 12697341.
- H2O + but-2-enoyl-CoA -> (R)-3-hydroxybutanoyl-CoA in the peroxisome. 2-enoyl-CoA hydratase (3-hydroxybutanoyl-CoA) (EC 1.1.1.n12, 4.2.1.119), encoded by COBRAProtein557 [FOX2]. PMID 12697341.
- NAD + (R)-3-hydroxybutanoyl-CoA -> H+ + NADH + acetoacetyl-CoA in the peroxisome. 3-hydroxyacyl-CoA dehydrogenase (3-oxobutanoyl-CoA) (EC 1.1.1.n12, 4.2.1.119), encoded by COBRAProtein557 [FOX2]. PMID 12697341.
- H2O + trans-hex-2-enoyl-CoA -> (R)-3-hydroxyhexanoyl-CoA in the peroxisome. 2-enoyl-CoA hydratase (3-hydroxyhexanoyl-CoA) (EC 1.1.1.n12, 4.2.1.119), encoded by COBRAProtein557 [FOX2]. PMID 12697341.
- NAD + (R)-3-hydroxyhexanoyl-CoA -> H+ + NADH + 3-oxohexanoyl-CoA in the peroxisome. 3-hydroxyacyl-CoA dehydrogenase (3-oxohexanoyl-CoA) (EC 1.1.1.n12, 4.2.1.119), encoded by COBRAProtein557 [FOX2]. PMID 12697341.
- H2O + trans-oct-2-enoyl-CoA -> (R)-3-hydroxyoctanoyl-CoA in the peroxisome. 2-enoyl-CoA hydratase (3-hydroxyoctanoyl-CoA) (EC 1.1.1.n12, 4.2.1.119), encoded by COBRAProtein557 [FOX2]. PMID 12697341.
- NAD + (R)-3-hydroxyoctanoyl-CoA -> H+ + NADH + 3-oxooctanoyl-CoA in the peroxisome. 3-hydroxyacyl-CoA dehydrogenase (3-oxooctanoyl-CoA) (EC 1.1.1.n12, 4.2.1.119), encoded by COBRAProtein557 [FOX2]. PMID 12697341.
- H2O + trans-icos-2-enoyl-CoA -> (R)-3-hydroxyicosanoyl-CoA in the peroxisome. 2-enoyl-CoA hydratase (3-hydroxyicosanoyl-CoA) (EC 1.1.1.n12, 4.2.1.119), encoded by COBRAProtein557 [FOX2]. PMID 12697341.
- NAD + (R)-3-hydroxyicosanoyl-CoA -> H+ + NADH + 3-oxoicosanoyl-CoA in the peroxisome. 3-hydroxyacyl-CoA dehydrogenase (3-oxoicosanoyl-CoA) (EC 1.1.1.n12, 4.2.1.119), encoded by COBRAProtein557 [FOX2]. PMID 12697341.
- H2O + trans-docos-2-enoyl-CoA -> (R)-3-hydroxydocosanoyl-CoA in the peroxisome. 2-enoyl-CoA hydratase (3-hydroxydocosanoyl-CoA) (EC 1.1.1.n12, 4.2.1.119), encoded by COBRAProtein557 [FOX2]. PMID 12697341.
- NAD + (R)-3-hydroxydocosanoyl-CoA -> H+ + NADH + 3-oxodocosanoyl-CoA in the peroxisome. 3-hydroxyacyl-CoA dehydrogenase (3-oxodocosanoyl-CoA) (EC 1.1.1.n12, 4.2.1.119), encoded by COBRAProtein557 [FOX2]. PMID 12697341.
- H2O + trans-tetracos-2-enoyl-CoA -> (R)-3-hydroxytetracosanoyl-CoA in the peroxisome. 2-enoyl-CoA hydratase (3-hydroxytetracosanoyl-CoA) (EC 1.1.1.n12, 4.2.1.119), encoded by COBRAProtein557 [FOX2]. PMID 12697341.
- NAD + (R)-3-hydroxytetracosanoyl-CoA -> H+ + NADH + 3-oxotetracosanoyl-CoA in the peroxisome. 3-hydroxyacyl-CoA dehydrogenase (3-oxotetracosanoyl-CoA) (EC 1.1.1.n12, 4.2.1.119), encoded by COBRAProtein557 [FOX2]. PMID 12697341.
- H2O + trans-2,cis-9-hexadecadienoyl-CoA -> (R)-3-hydroxy-cis-hexadec-9-enoyl-CoA in the peroxisome. 2-enoyl-CoA hydratase (3-hydroxy-cis-hexadec-9-enoyl-CoA) (EC 1.1.1.n12, 4.2.1.119), encoded by COBRAProtein557 [FOX2]. PMID 12697341.
- NAD + (R)-3-hydroxy-cis-hexadec-9-enoyl-CoA -> H+ + NADH + 3-oxo-cis-hexadec-9-enoyl-CoA in the peroxisome. 3-hydroxyacyl-CoA dehydrogenase (3-oxo-cis-hexadec-9-enoyl-CoA) (EC 1.1.1.n12, 4.2.1.119), encoded by COBRAProtein557 [FOX2]. PMID 12697341.
- H2O + trans-2,cis-7-tetradecadienoyl-CoA -> (R)-3-hydroxy-cis-tetradec-7-enoyl-CoA in the peroxisome. 2-enoyl-CoA hydratase (3-hydroxy-cis-tetradec-7-enoyl-CoA) (EC 1.1.1.n12, 4.2.1.119), encoded by COBRAProtein557 [FOX2]. PMID 12697341.
- NAD + (R)-3-hydroxy-cis-tetradec-7-enoyl-CoA -> H+ + NADH + 3-oxo-cis-tetradec-7-enoyl-CoA in the peroxisome. 3-hydroxyacyl-CoA dehydrogenase (3-oxo-cis-tetradec-7-enoyl-CoA) (EC 1.1.1.n12, 4.2.1.119), encoded by COBRAProtein557 [FOX2]. PMID 12697341.
- H2O + trans-2,cis-5-dodecadienoyl-CoA -> (R)-3-hydroxy-cis-dodec-5-enoyl-CoA in the peroxisome. 2-enoyl-CoA hydratase (3-hydroxy-cis-dodec-5-enoyl-CoA) (EC 1.1.1.n12, 4.2.1.119), encoded by COBRAProtein557 [FOX2]. PMID 12697341.
- NAD + (R)-3-hydroxy-cis-dodec-5-enoyl-CoA -> H+ + NADH + 3-oxo-cis-dodec-5-enoyl-CoA in the peroxisome. 3-hydroxyacyl-CoA dehydrogenase (3-oxo-cis-dodec-5-enoyl-CoA) (EC 1.1.1.n12, 4.2.1.119), encoded by COBRAProtein557 [FOX2]. PMID 12697341.
- H2O + trans-2,cis-9-octadecadienoyl-CoA -> (R)-3-hydroxy-cis-octadec-9-enoyl-CoA in the peroxisome. 2-enoyl-CoA hydratase (3-hydroxy-cis-octadec-9-enoyl-CoA) (EC 1.1.1.n12, 4.2.1.119), encoded by COBRAProtein557 [FOX2]. PMID 12697341.
- NAD + (R)-3-hydroxy-cis-octadec-9-enoyl-CoA -> H+ + NADH + 3-oxo-cis-octadec-9-enoyl-CoA in the peroxisome. 3-hydroxyacyl-CoA dehydrogenase (3-oxo-cis-octadec-9-enoyl-CoA) (EC 1.1.1.n12, 4.2.1.119), encoded by COBRAProtein557 [FOX2]. PMID 12697341.
- H2O + trans-2,cis-7-hexadecadienoyl-CoA -> (R)-3-hydroxy-cis-hexadec-7-enoyl-CoA in the peroxisome. 2-enoyl-CoA hydratase (3-hydroxy-cis-hexadec-7-enoyl-CoA) (EC 1.1.1.n12, 4.2.1.119), encoded by COBRAProtein557 [FOX2]. PMID 12697341.
- NAD + (R)-3-hydroxy-cis-hexadec-7-enoyl-CoA -> H+ + NADH + 3-oxo-cis-hexadec-7-enoyl-CoA in the peroxisome. 3-hydroxyacyl-CoA dehydrogenase (3-oxo-cis-hexadec-7-enoyl-CoA) (EC 1.1.1.n12, 4.2.1.119), encoded by COBRAProtein557 [FOX2]. PMID 12697341.
- H2O + trans-2,cis-5-tetradecadienoyl-CoA -> (R)-3-hydroxy-cis-tetradec-5-enoyl-CoA in the peroxisome. 2-enoyl-CoA hydratase (3-hydroxy-cis-tetradec-5-enoyl-CoA) (EC 1.1.1.n12, 4.2.1.119), encoded by COBRAProtein557 [FOX2]. PMID 12697341.
- NAD + (R)-3-hydroxy-cis-tetradec-5-enoyl-CoA -> H+ + NADH + 3-oxo-cis-tetradec-5-enoyl-CoA in the peroxisome. 3-hydroxyacyl-CoA dehydrogenase (3-oxo-cis-tetradec-5-enoyl-CoA) (EC 1.1.1.n12, 4.2.1.119), encoded by COBRAProtein557 [FOX2]. PMID 12697341.
- trans-3,cis-5-dodecadienoyl-CoA -> trans-2,trans-4-dodecadienoyl-CoA in the peroxisome. delta(3,5)-delta(2,4)-dienoyl-CoA isomerase (trans-3,cis-5-dodecadienoyl-CoA) (EC 5.3.3.-), encoded by COBRAProtein813 [DCI1]. PMID 12697341.
- trans-3,cis-5-tetradecadienoyl-CoA -> trans-2,trans-4-tetradecadienoyl-CoA in the peroxisome. delta(3,5)-delta(2,4)-dienoyl-CoA isomerase (trans-3,cis-5-tetradecadienoyl-CoA) (EC 5.3.3.-), encoded by COBRAProtein813 [DCI1]. PMID 12697341.
- H2O + 1-phosphatidyl-1D-myo-inositol 3,5-bisphosphate (1-16:0, 2-16:1) -> phosphate + 1-phosphatidyl-1D-myo-inositol 3-phosphate (1-16:0, 2-16:1) in the vacuolar membrane. PI 3,5-P2 phosphatase (1-16:0, 2-16:1), vacuolar membrane (EC 3.1.3.-), encoded by COBRAProtein641 [VAC14] and COBRAProtein747 [FIG4]. PMID 22345606.
- 1-phosphatidyl-1D-myo-inositol 3-phosphate (1-16:0, 2-16:1) [vacuolar membrane] <-> 1-phosphatidyl-1D-myo-inositol 3-phosphate (1-16:0, 2-16:1) [endoplasmic reticulum membrane]. 1-phosphatidyl-1D-myo-inositol 3-phosphate (1-16:0, 2-16:1) transport, vacuolar membrane-ER membrane, no gene assigned.
- 1-phosphatidyl-1D-myo-inositol 3-phosphate (1-16:0, 2-16:1) [vacuolar membrane] <-> 1-phosphatidyl-1D-myo-inositol 3-phosphate (1-16:0, 2-16:1) [Golgi membrane]. 1-phosphatidyl-1D-myo-inositol 3-phosphate (1-16:0, 2-16:1) transport, vacuolar membrane-Golgi membrane, no gene assigned.
- H2O + 1-phosphatidyl-1D-myo-inositol 3,5-bisphosphate (1-16:1, 2-16:1) -> phosphate + 1-phosphatidyl-1D-myo-inositol 3-phosphate (1-16:1, 2-16:1) in the vacuolar membrane. PI 3,5-P2 phosphatase (1-16:1, 2-16:1), vacuolar membrane (EC 3.1.3.-), encoded by COBRAProtein641 [VAC14] and COBRAProtein747 [FIG4]. PMID 22345606.
- 1-phosphatidyl-1D-myo-inositol 3-phosphate (1-16:1, 2-16:1) [vacuolar membrane] <-> 1-phosphatidyl-1D-myo-inositol 3-phosphate (1-16:1, 2-16:1) [endoplasmic reticulum membrane]. 1-phosphatidyl-1D-myo-inositol 3-phosphate (1-16:1, 2-16:1) transport, vacuolar membrane-ER membrane, no gene assigned.
- 1-phosphatidyl-1D-myo-inositol 3-phosphate (1-16:1, 2-16:1) [vacuolar membrane] <-> 1-phosphatidyl-1D-myo-inositol 3-phosphate (1-16:1, 2-16:1) [Golgi membrane]. 1-phosphatidyl-1D-myo-inositol 3-phosphate (1-16:1, 2-16:1) transport, vacuolar membrane-Golgi membrane, no gene assigned.
- H2O + 1-phosphatidyl-1D-myo-inositol 3,5-bisphosphate (1-18:0, 2-16:1) -> phosphate + 1-phosphatidyl-1D-myo-inositol 3-phosphate (1-18:0, 2-16:1) in the vacuolar membrane. PI 3,5-P2 phosphatase (1-18:0, 2-16:1), vacuolar membrane (EC 3.1.3.-), encoded by COBRAProtein641 [VAC14] and COBRAProtein747 [FIG4]. PMID 22345606.
- 1-phosphatidyl-1D-myo-inositol 3-phosphate (1-18:0, 2-16:1) [vacuolar membrane] <-> 1-phosphatidyl-1D-myo-inositol 3-phosphate (1-18:0, 2-16:1) [endoplasmic reticulum membrane]. 1-phosphatidyl-1D-myo-inositol 3-phosphate (1-18:0, 2-16:1) transport, vacuolar membrane-ER membrane, no gene assigned.
- 1-phosphatidyl-1D-myo-inositol 3-phosphate (1-18:0, 2-16:1) [vacuolar membrane] <-> 1-phosphatidyl-1D-myo-inositol 3-phosphate (1-18:0, 2-16:1) [Golgi membrane]. 1-phosphatidyl-1D-myo-inositol 3-phosphate (1-18:0, 2-16:1) transport, vacuolar membrane-Golgi membrane, no gene assigned.
- H2O + 1-phosphatidyl-1D-myo-inositol 3,5-bisphosphate (1-18:1, 2-16:1) -> phosphate + 1-phosphatidyl-1D-myo-inositol 3-phosphate (1-18:1, 2-16:1) in the vacuolar membrane. PI 3,5-P2 phosphatase (1-18:1, 2-16:1), vacuolar membrane (EC 3.1.3.-), encoded by COBRAProtein641 [VAC14] and COBRAProtein747 [FIG4]. PMID 22345606.
- 1-phosphatidyl-1D-myo-inositol 3-phosphate (1-18:1, 2-16:1) [vacuolar membrane] <-> 1-phosphatidyl-1D-myo-inositol 3-phosphate (1-18:1, 2-16:1) [endoplasmic reticulum membrane]. 1-phosphatidyl-1D-myo-inositol 3-phosphate (1-18:1, 2-16:1) transport, vacuolar membrane-ER membrane, no gene assigned.
- 1-phosphatidyl-1D-myo-inositol 3-phosphate (1-18:1, 2-16:1) [vacuolar membrane] <-> 1-phosphatidyl-1D-myo-inositol 3-phosphate (1-18:1, 2-16:1) [Golgi membrane]. 1-phosphatidyl-1D-myo-inositol 3-phosphate (1-18:1, 2-16:1) transport, vacuolar membrane-Golgi membrane, no gene assigned.
- H2O + 1-phosphatidyl-1D-myo-inositol 3,5-bisphosphate (1-16:0, 2-18:1) -> phosphate + 1-phosphatidyl-1D-myo-inositol 3-phosphate (1-16:0, 2-18:1) in the vacuolar membrane. PI 3,5-P2 phosphatase (1-16:0, 2-18:1), vacuolar membrane (EC 3.1.3.-), encoded by COBRAProtein641 [VAC14] and COBRAProtein747 [FIG4]. PMID 22345606.
- 1-phosphatidyl-1D-myo-inositol 3-phosphate (1-16:0, 2-18:1) [vacuolar membrane] <-> 1-phosphatidyl-1D-myo-inositol 3-phosphate (1-16:0, 2-18:1) [endoplasmic reticulum membrane]. 1-phosphatidyl-1D-myo-inositol 3-phosphate (1-16:0, 2-18:1) transport, vacuolar membrane-ER membrane, no gene assigned.
- 1-phosphatidyl-1D-myo-inositol 3-phosphate (1-16:0, 2-18:1) [vacuolar membrane] <-> 1-phosphatidyl-1D-myo-inositol 3-phosphate (1-16:0, 2-18:1) [Golgi membrane]. 1-phosphatidyl-1D-myo-inositol 3-phosphate (1-16:0, 2-18:1) transport, vacuolar membrane-Golgi membrane, no gene assigned.
- H2O + 1-phosphatidyl-1D-myo-inositol 3,5-bisphosphate (1-16:1, 2-18:1) -> phosphate + 1-phosphatidyl-1D-myo-inositol 3-phosphate (1-16:1, 2-18:1) in the vacuolar membrane. PI 3,5-P2 phosphatase (1-16:1, 2-18:1), vacuolar membrane (EC 3.1.3.-), encoded by COBRAProtein641 [VAC14] and COBRAProtein747 [FIG4]. PMID 22345606.
- 1-phosphatidyl-1D-myo-inositol 3-phosphate (1-16:1, 2-18:1) [vacuolar membrane] <-> 1-phosphatidyl-1D-myo-inositol 3-phosphate (1-16:1, 2-18:1) [endoplasmic reticulum membrane]. 1-phosphatidyl-1D-myo-inositol 3-phosphate (1-16:1, 2-18:1) transport, vacuolar membrane-ER membrane, no gene assigned.
- 1-phosphatidyl-1D-myo-inositol 3-phosphate (1-16:1, 2-18:1) [vacuolar membrane] <-> 1-phosphatidyl-1D-myo-inositol 3-phosphate (1-16:1, 2-18:1) [Golgi membrane]. 1-phosphatidyl-1D-myo-inositol 3-phosphate (1-16:1, 2-18:1) transport, vacuolar membrane-Golgi membrane, no gene assigned.
- H2O + 1-phosphatidyl-1D-myo-inositol 3,5-bisphosphate (1-18:0, 2-18:1) -> phosphate + 1-phosphatidyl-1D-myo-inositol 3-phosphate (1-18:0, 2-18:1) in the vacuolar membrane. PI 3,5-P2 phosphatase (1-18:0, 2-18:1), vacuolar membrane (EC 3.1.3.-), encoded by COBRAProtein641 [VAC14] and COBRAProtein747 [FIG4]. PMID 22345606.
- 1-phosphatidyl-1D-myo-inositol 3-phosphate (1-18:0, 2-18:1) [vacuolar membrane] <-> 1-phosphatidyl-1D-myo-inositol 3-phosphate (1-18:0, 2-18:1) [endoplasmic reticulum membrane]. 1-phosphatidyl-1D-myo-inositol 3-phosphate (1-18:0, 2-18:1) transport, vacuolar membrane-ER membrane, no gene assigned.
- 1-phosphatidyl-1D-myo-inositol 3-phosphate (1-18:0, 2-18:1) [vacuolar membrane] <-> 1-phosphatidyl-1D-myo-inositol 3-phosphate (1-18:0, 2-18:1) [Golgi membrane]. 1-phosphatidyl-1D-myo-inositol 3-phosphate (1-18:0, 2-18:1) transport, vacuolar membrane-Golgi membrane, no gene assigned.
- H2O + 1-phosphatidyl-1D-myo-inositol 3,5-bisphosphate (1-18:1, 2-18:1) -> phosphate + 1-phosphatidyl-1D-myo-inositol 3-phosphate (1-18:1, 2-18:1) in the vacuolar membrane. PI 3,5-P2 phosphatase (1-18:1, 2-18:1), vacuolar membrane (EC 3.1.3.-), encoded by COBRAProtein641 [VAC14] and COBRAProtein747 [FIG4]. PMID 22345606.
- 1-phosphatidyl-1D-myo-inositol 3-phosphate (1-18:1, 2-18:1) [vacuolar membrane] <-> 1-phosphatidyl-1D-myo-inositol 3-phosphate (1-18:1, 2-18:1) [endoplasmic reticulum membrane]. 1-phosphatidyl-1D-myo-inositol 3-phosphate (1-18:1, 2-18:1) transport, vacuolar membrane-ER membrane, no gene assigned.
- 1-phosphatidyl-1D-myo-inositol 3-phosphate (1-18:1, 2-18:1) [vacuolar membrane] <-> 1-phosphatidyl-1D-myo-inositol 3-phosphate (1-18:1, 2-18:1) [Golgi membrane]. 1-phosphatidyl-1D-myo-inositol 3-phosphate (1-18:1, 2-18:1) transport, vacuolar membrane-Golgi membrane, no gene assigned.
- H2O + 1-acyl-sn-glycerol 3-phosphate (16:0) -> phosphate + 1-monoglyceride (16:0) in the cytoplasm. lysoPA phosphatase (16:0), cytoplasm, encoded by COBRAProtein261 [PHM8]. PMID 22345606.
- H2O + 1-acyl-sn-glycerol 3-phosphate (16:1) -> phosphate + 1-monoglyceride (16:1) in the cytoplasm. lysoPA phosphatase (16:1), cytoplasm, encoded by COBRAProtein261 [PHM8]. PMID 22345606.
- H2O + 1-acyl-sn-glycerol 3-phosphate (18:0) -> phosphate + 1-monoglyceride (18:0) in the cytoplasm. lysoPA phosphatase (18:0), cytoplasm, encoded by COBRAProtein261 [PHM8]. PMID 22345606.
- H2O + 1-acyl-sn-glycerol 3-phosphate (18:1) -> phosphate + 1-monoglyceride (18:1) in the cytoplasm. lysoPA phosphatase (18:1), cytoplasm, encoded by COBRAProtein261 [PHM8]. PMID 22345606.
- H2O + 1-acyl-sn-glycerol 3-phosphate (16:0) -> phosphate + 1-monoglyceride (16:0) in the Golgi membrane. lysoPA phosphatase (16:0), Golgi membrane (EC 3.1.3.-, 3.1.3.4), encoded by COBRAProtein229 [LPP1]. PMID 22345606.